Cofactor and Prosthetic Group Biosynthesis in an organism or community that the file does not name
Subsystem of S_salivarius (behzadk/ParaGEM), a genome-scale metabolic model of an organism or community that the file does not name. It holds 71 reactions and 41 genes.
The model file names no subsystems; reactions are grouped by the subsystem or pathway that their identifiers have in BiGG, VMH, KEGG or MetaCyc, so a group may be only a fragment of its pathway.

1. 4-amino-4-deoxychorismate synthase, EC 2.6.1.85
   Chorismate + L-Glutamine → 4-amino-4-deoxychorismate + L-Glutamate  (cytosol)
   Genes: DSM20560_00959

2. 4-aminobenzoate synthase, EC 4.1.3.38
   4-amino-4-deoxychorismate → 4-Aminobenzoate + H+ + Pyruvate  (cytosol)
   Genes: DSM20560_00959 or DSM20560_01678

3. Dihydropteroate synthase, EC 2.5.1.15
   4-Aminobenzoate + 6-hydroxymethyl-dihydropterin pyrophosphate → Dihydropteroate + Diphosphate  (cytosol)
   Genes: DSM20560_00654

4. Dihydrofolate synthase, EC 6.3.2.17
   ATP + Dihydropteroate + L-Glutamate → ADP + 7,8-Dihydrofolate + H+ + Phosphate  (cytosol)
   Genes: DSM20560_00651

5. Dihydrofolate reductase, EC 1.5.1.3
   7,8-Dihydrofolate + H+ + NADPH ⇌ NADP+ + 5,6,7,8-Tetrahydrofolate  (cytosol)
   Genes: DSM20560_00245

6. 1-deoxy-D-xylulose 5-phosphate synthase, EC 2.2.1.7
   Glyceraldehyde 3-phosphate + H+ + Pyruvate → CO2 + 1-deoxy-D-xylulose 5-phosphate  (cytosol)

7. Thiazole phosphate synthesis
   ATP + L-Cysteine + 1-deoxy-D-xylulose 5-phosphate + L-Tyrosine → 4-Methyl-5-(2-phosphoethyl)-thiazole + L-Alanine + AMP + CO2 + H+ + H2O + Diphosphate + 4-Hydroxy-benzyl alcohol  (cytosol)

8. Thiamine-phosphate diphosphorylase, EC 2.5.1.3
   2-Methyl-4-amino-5-hydroxymethylpyrimidine diphosphate + 4-Methyl-5-(2-phosphoethyl)-thiazole + H+ → Diphosphate + Thiamin monophosphate  (cytosol)

9. Thiamine-phosphate kinase, EC 2.7.4.16
   ATP + Thiamin monophosphate → ADP + Thiamine diphosphate  (cytosol)

10. Thiamin pyrophosphatase, EC 3.6.1.15
   H2O + Thiamine diphosphate → H+ + Phosphate + Thiamin monophosphate  (cytosol)
   Genes: DSM20560_00692

11. Alanine transaminase
   L-Alanine + Pyridoxal 5'-phosphate → Pyridoxamine 5'-phosphate + Pyruvate  (cytosol)
   Genes: DSM20560_00949

12. Hypothetical enyme, EC 3.1.3.74
   H2O + Pyridoxamine 5'-phosphate → Phosphate + Pyridoxamine  (cytosol)
   Genes: DSM20560_01975

13. Pyridoxamine 5'-phosphate oxidase, EC 1.4.3.5
   H2O + O2 + Pyridoxamine 5'-phosphate → Hydrogen peroxide + Ammonium + Pyridoxal 5'-phosphate  (cytosol)

14. D-alanine transaminase
   D-Alanine + Pyridoxal 5'-phosphate → Pyridoxamine 5'-phosphate + Pyruvate  (cytosol)
   Genes: DSM20560_00949

15. Glutathione oxidoreductase, EC 1.8.1.7
   Oxidized glutathione + H+ + NADPH ⇌ 2 Reduced glutathione + NADP+  (cytosol)
   Genes: DSM20560_00270 or DSM20560_01286

16. GTP cyclohydrolase I, EC 3.5.4.16
   GTP + H2O → 2-Amino-4-hydroxy-6-(erythro-1,2,3-trihydroxypropyl)dihydropteridine triphosphate + Formate + H+  (cytosol)
   Genes: DSM20560_00653 or DSM20560_00990

17. Dihydroneopterin triphosphate pyrophosphatase, EC 3.6.1.67
   2-Amino-4-hydroxy-6-(erythro-1,2,3-trihydroxypropyl)dihydropteridine triphosphate + H2O → Dihydroneopterin monophosphate + H+ + Diphosphate  (cytosol)
   Genes: DSM20560_00621 or DSM20560_00692 or DSM20560_01528 or DSM20560_01585

18. Dihydroneopterin monophosphate dephosphorylase, EC 3.6.1.-
   Dihydroneopterin monophosphate + H2O → Dihydroneopterin + Phosphate  (cytosol)
   Genes: DSM20560_00621

19. Dihydroneopterin aldolase reversible, EC 4.1.2.25
   Dihydroneopterin ⇌ 6-hydroxymethyl dihydropterin + Glycolaldehyde  (cytosol)
   Genes: DSM20560_00656

20. 6-hydroxymethyl-dihydropterin pyrophosphokinase, EC 2.7.6.3
   6-hydroxymethyl dihydropterin + ATP → 6-hydroxymethyl-dihydropterin pyrophosphate + AMP + H+  (cytosol)
   Genes: DSM20560_00657

21. GTP diphosphokinase, EC 2.7.6.5
   ATP + GTP → AMP + Guanosine 3'-diphosphate 5'-triphosphate + H+  (cytosol)
   Genes: DSM20560_00722 or DSM20560_01590

22. Guanosine 3'-diphosphate 5'-triphosphate 3'-diphosphatase, EC 3.1.7.2
   Guanosine 3'-diphosphate 5'-triphosphate + H2O → GTP + Diphosphate  (cytosol)

23. Hydroxyethylthiazole kinase, EC 2.7.1.50
   4-Methyl-5-(2-hydroxyethyl)-thiazole + ATP → 4-Methyl-5-(2-phosphoethyl)-thiazole + ADP + H+  (cytosol)

24. Hydroxymethylpyrimidine kinase (ATP), EC 2.7.1.49
   4-Amino-5-hydroxymethyl-2-methylpyrimidine + ATP → 4-Amino-2-methyl-5-phosphomethylpyrimidine + ADP + H+  (cytosol)
   Genes: DSM20560_00992

25. Phosphomethylpyrimidine kinase, EC 2.7.4.7
   4-Amino-2-methyl-5-phosphomethylpyrimidine + ATP → 2-Methyl-4-amino-5-hydroxymethylpyrimidine diphosphate + ADP  (cytosol)
   Genes: DSM20560_00992

26. 2-Methyl-4-amino-5-hydroxymethylpyrimidine diphosphatase
   2-Methyl-4-amino-5-hydroxymethylpyrimidine diphosphate + H2O → 4-Amino-2-methyl-5-phosphomethylpyrimidine + H+ + Phosphate  (cytosol)
   Genes: DSM20560_00692 or DSM20560_01539 or DSM20560_01651

27. Isochorismate synthase, EC 5.4.4.2
   Chorismate ⇌ Isochorismate  (cytosol)

28. Isopentenyl-diphosphate D-isomerase, EC 5.3.3.2
   Isopentenyl diphosphate ⇌ Dimethylallyl diphosphate  (cytosol)
   Genes: DSM20560_00266

29. Dimethylallyltranstransferase, EC 2.5.1.1
   Dimethylallyl diphosphate + Isopentenyl diphosphate → Geranyl diphosphate + Diphosphate  (cytosol)
   Genes: DSM20560_01936

30. Geranyltranstransferase, EC 2.5.1.10
   Geranyl diphosphate + Isopentenyl diphosphate → Farnesyl diphosphate + Diphosphate  (cytosol)
   Genes: DSM20560_01936

31. Octaprenyl pyrophosphate synthase, EC 2.5.1.90
   Farnesyl diphosphate + 5 Isopentenyl diphosphate → All-trans-Octaprenyl diphosphate + 5 Diphosphate  (cytosol)

32. 1,4-dihydroxy-2-naphthoate octaprenyltransferase
   1,4-Dihydroxy-2-naphthoate + All-trans-Octaprenyl diphosphate → 2-Demethylmenaquinone 8 + CO2 + H+ + Diphosphate  (cytosol)

33. S-adenosylmethione:2-demethylmenaquinone methyltransferase
   2-Demethylmenaquinone 8 + S-Adenosyl-L-methionine → S-Adenosyl-L-homocysteine + H+ + Menaquinone 8  (cytosol)

34. Undecaprenyl diphosphate synthase, EC 2.5.1, 2.5.1.31, 2.5.1.
   Farnesyl diphosphate + 8 Isopentenyl diphosphate → 8 Diphosphate + Undecaprenyl diphosphate  (cytosol)
   Genes: DSM20560_01634

35. NAD diphosphatase, EC 3.6.1.9
   H2O + NAD+ → AMP + 2 H+ + NMN  (cytosol)
   Genes: DSM20560_00634

36. Nicotinamide-nucleotide adenylyltransferase, EC 2.7.7.18
   ATP + H+ + NMN → NAD+ + Diphosphate  (cytosol)
   Genes: DSM20560_00559 or DSM20560_00692 or DSM20560_01265

37. NAD kinase, EC 2.7.1.23
   ATP + NAD+ → ADP + H+ + NADP+  (cytosol)
   Genes: DSM20560_00723

38. NAD synthase (nh3), EC 6.3.1.5
   ATP + Deamino-NAD+ + Ammonium → AMP + H+ + NAD+ + Diphosphate  (cytosol)
   Genes: DSM20560_01046 or DSM20560_01664

39. Nicotinamidase, EC 3.5.1.19
   H2O + Nicotinamide → Nicotinate + Ammonium  (cytosol)
   Genes: DSM20560_00535

40. Pyridoxal kinase, EC 2.7.1.35
   ATP + Pyridoxal → ADP + H+ + Pyridoxal 5'-phosphate  (cytosol)

41. Ribosylnicotinamide kinase, EC 2.7.1.22
   ATP + N Ribosylnicotinamide C11H15N2O5 → ADP + H+ + NMN  (cytosol)
   Genes: DSM20560_01265

42. O-succinylbenzoate-CoA synthase, EC 4.2.1.113
   2-Succinyl-6-hydroxy-2,4-cyclohexadiene-1-carboxylate → H2O + O-Succinylbenzoate  (cytosol)

43. O-succinylbenzoate-CoA ligase, EC 6.2.1.26
   ATP + CoA + O-Succinylbenzoate → AMP + Diphosphate + O-Succinylbenzoyl-CoA  (cytosol)

44. Naphthoate synthase, EC 4.1.3.36
   O-Succinylbenzoyl-CoA → CoA + 1,4-Dihydroxy-2-naphthoate  (cytosol)

45. Thiamine kinase, EC 2.7.1.89
   ATP + Thiamin → ADP + H+ + Thiamin monophosphate  (cytosol)

46. Aspartate 1-decarboxylase, EC 4.1.1.15
   L-Aspartate + H+ → Beta-Alanine + CO2  (cytosol)

47. Pantothenate synthase, EC 6.3.2.1
   Beta-Alanine + ATP + (R)-Pantoate → AMP + H+ + (R)-Pantothenate + Diphosphate  (cytosol)

48. Pantothenate kinase, EC 2.7.1.33
   ATP + (R)-Pantothenate → D-4'-Phosphopantothenate + ADP + H+  (cytosol)
   Genes: DSM20560_00971

49. Phosphopantothenate-cysteine ligase, EC 6.3.2.5
   D-4'-Phosphopantothenate + CTP + L-Cysteine → N-((R)-4-Phosphopantothenoyl)-L-cysteine + CMP + H+ + Diphosphate  (cytosol)
   Genes: DSM20560_00965 or DSM20560_00966

50. Phosphopantothenoylcysteine decarboxylase, EC 4.1.1.36
   N-((R)-4-Phosphopantothenoyl)-L-cysteine + H+ → CO2 + Pantetheine 4'-phosphate  (cytosol)
   Genes: DSM20560_00965 or DSM20560_00966

51. Pantetheine-phosphate adenylyltransferase, EC 2.7.7.3
   ATP + H+ + Pantetheine 4'-phosphate → Dephospho-CoA + Diphosphate  (cytosol)
   Genes: DSM20560_00518

52. Dephospho-CoA kinase, EC 2.7.1.24
   ATP + Dephospho-CoA → ADP + CoA + H+  (cytosol)
   Genes: DSM20560_00202

53. L-aspartate oxidase, EC 1.5.99
   L-Aspartate + Fumarate → H+ + Iminoaspartate + Succinate  (cytosol)

54. Quinolinate synthase, EC 2.5.1.72
   Dihydroxyacetone phosphate + Iminoaspartate → 2 H2O + Phosphate + Quinolinate  (cytosol)

55. Nicotinate-nucleotide diphosphorylase (carboxylating), EC 2.4.2.19
   2 H+ + 5-Phospho-alpha-D-ribose 1-diphosphate + Quinolinate → CO2 + Nicotinate D-ribonucleotide + Diphosphate  (cytosol)

56. 3,4-Dihydroxy-2-butanone-4-phosphate synthase, EC 4.1.99.12
   D-Ribulose 5-phosphate → 3,4-dihydroxy-2-butanone 4-phosphate + Formate + H+  (cytosol)

57. Riboflavin synthase, EC 2.5.1.78
   4-(1-D-Ribitylamino)-5-aminouracil + 3,4-dihydroxy-2-butanone 4-phosphate → 6,7-Dimethyl-8-(1-D-ribityl)lumazine + 2 H2O + Phosphate  (cytosol)

58. Riboflavin synthase, EC 2.5.1.9
   2 6,7-Dimethyl-8-(1-D-ribityl)lumazine → 4-(1-D-Ribitylamino)-5-aminouracil + Riboflavin  (cytosol)

59. Riboflavin kinase, EC 2.7.1.26
   ATP + Riboflavin → ADP + FMN + H+  (cytosol)
   Genes: DSM20560_01431

60. FMN adenylyltransferase, EC 2.7.7.2
   ATP + FMN + H+ → FAD + Diphosphate  (cytosol)
   Genes: DSM20560_01431

61. FMN reductase, EC 1.5.1.42
   FMN + H+ + NADH → Reduced FMN + NAD+  (cytosol)

62. GTP cyclohydrolase II (25drapp), EC 3.5.4.25
   GTP + 3 H2O → 2,5-Diamino-6-(ribosylamino)-4-(3H)-pyrimidinone 5'-phosphate + Formate + 2 H+ + Diphosphate  (cytosol)

63. Diaminohydroxyphosphoribosylaminopryrimidine deaminase (25drapp), EC 3.5.4.26
   2,5-Diamino-6-(ribosylamino)-4-(3H)-pyrimidinone 5'-phosphate + H+ + H2O → 5-Amino-6-(5'-phosphoribosylamino)uracil + Ammonium  (cytosol)

64. 5-amino-6-(5-phosphoribosylamino)uracil reductase, EC 1.1.1.193
   5-Amino-6-(5'-phosphoribosylamino)uracil + H+ + NADPH → 5-Amino-6-(5'-phosphoribitylamino)uracil + NADP+  (cytosol)

65. Pyrimidine phosphatase, EC 3.1.3.-
   5-Amino-6-(5'-phosphoribitylamino)uracil + H2O → 4-(1-D-Ribitylamino)-5-aminouracil + Phosphate  (cytosol)

66. 3-methyl-2-oxobutanoate hydroxymethyltransferase, EC 2.1.2.11
   3-Methyl-2-oxobutanoate + H2O + 5,10-Methylenetetrahydrofolate → 2-Dehydropantoate + 5,6,7,8-Tetrahydrofolate  (cytosol)

67. 2-dehydropantoate 2-reductase, EC 1.1.1.169
   2-Dehydropantoate + H+ + NADPH → NADP+ + (R)-Pantoate  (cytosol)

68. 4-Hydroxy-L-threonine kinase, EC 2.7.1
   4-Hydroxy-L-threonine + ATP → ADP + H+ + O-Phospho-4-hydroxy-L-threonine  (cytosol)

69. 4-Hydroxy-L-threonine synthase, EC 4.2.3.1
   H2O + O-Phospho-4-hydroxy-L-threonine → 4-Hydroxy-L-threonine + Phosphate  (cytosol)
   Genes: DSM20560_01152

70. Pyridoxine 5-phosphate phosphatase, EC 3.1.3.74
   H2O + Pyridoxine 5'-phosphate → Phosphate + Pyridoxine  (cytosol)
   Genes: DSM20560_00446 or DSM20560_01975 or DSM20560_02056

71. Pyridoxine kinase, EC 2.7.1.35
   ATP + Pyridoxine → ADP + H+ + Pyridoxine 5'-phosphate  (cytosol)